Human_S_4_DEF (opencobra/cobratoolbox): Alkaloid biosynthesis II
Organism: Homo sapiens
5 reactions.

reaction | equation | compartment | EC | gene rule | PMID
COKECBESr: Carboxylesterase (cocaine) (er) | Cocaine + H2O -> Benzoate + Ecgonine methyl ester + H+ | endoplasmic reticulum | 3.1.1.84 | - | -
EGMESTr: Ecgonine methyl esterase (ER) | Ecgonine methyl ester + H2O -> Ecgon r + H+ + Methanol | endoplasmic reticulum | 3.1.1.- | - | -
ECGISOr: Ecgonine isomerase (ER) | Ecgon r <-> Pseudoecgonine | endoplasmic reticulum | 5.1.-.- | - | -
PECGONCOATr: Pseudoecgonine CoA transferase (ER) | ATP + CoA + H+ + Pseudoecgonine -> AMP + Pseudoecgonyl-CoA + Diphosphate | endoplasmic reticulum | - | - | -
NMPTRCOX: N-Methylputrescine:oxygen oxidoreductase (deaminating) | N-Methylputrescine + O2 -> 1-Methylpyrrolinium + Hydrogen peroxide + Ammonium | cytosol | 1.4.3.21, 1.4.3.6 | - | -